new_model_v3 (LewisLabUCSD/celegans_reconciliation): Protein modification by hydroxylation
Organism: an organism or community that the file does not name
10 reactions and 4 genes.

reaction | equation | compartment | EC | gene rule | PMID
N4-(beta-N-Acetyl-D-glucosaminyl)-L-asparagine amidohydrolase | H2O + N4-(Acetyl-beta-D-glucosaminyl)asparagine <=> H+ + L-Aspartate + N-Acetyl-beta-D-glucosaminylamine | cytosol | - | R04B3.2 | -
N-linked-glycopeptide-(N-acetyl-beta-D-glucosaminyl)-L-asparagine amidohydrolase | H2O + Peptide-N4-(N-acetyl-beta-glucosaminyl)asparagine <=> H+ + Peptide L-aspartate + N-Acetyl-beta-D-glucosaminylamine | cytosol | - | F56G4.5 | -
Peptide-L-aspartate,2-oxoglutarate:oxygen oxidoreductase (3-hydroxylating) | 2-Oxoglutarate + O2 + Peptide L-aspartate => CO2 + Succinate + Peptide 3-hydroxy-L-aspartate | cytosol | - | K09A9.6 | -
3-hydroxy-L-aspartate demand | H2O + Peptide 3-hydroxy-L-aspartate => L-Aspartate + Random peptide (special aminoacid carrier) | cytosol | - | NA | -
artificial transformation of peptide to peptidyl-aspartate | L-Aspartate + Random peptide (special aminoacid carrier) => H2O + Peptide L-aspartate | cytosol | - | NA | -
artificial transformation of peptide to peptidyl-asparagine | L-Asparagine + Random peptide (special aminoacid carrier) => H2O + Peptide L-asparagine | cytosol | - | NA | -
protein N-acetylglucosaminyltransferase | UDP-N-acetyl-D-glucosamine + Peptide L-asparagine <=> H+ + UDP + Peptide-N4-(N-acetyl-beta-glucosaminyl)asparagine | cytosol | - | unknown gene | -
Peptide-L-aspartate,2-oxoglutarate:oxygen oxidoreductase (3-hydroxylating) | 2-Oxoglutarate + O2 + Peptide L-asparagine => CO2 + Succinate + Peptide 3-hydroxy-L-asparagine | cytosol | - | K09A9.6 | -
3-hydroxy-L-arginine demand | H2O + Peptide 3-hydroxy-L-asparagine => L-Asparagine + Random peptide (special aminoacid carrier) | cytosol | - | NA | -
beta-aspartyl-N-acetylglucosaminidase | H2O + N4-(Acetyl-beta-D-glucosaminyl)asparagine <=> L-Asparagine + N-Acetyl-D-glucosamine | cytosol | - | unknown gene | -

Genes: K09A9.6, R04B3.2, F56G4.5, NA